Glutamate metabolism in Homo sapiens
Subsystem of SW620_Zielinski_2017_core (PhysiCelldFBA/dfba_sbml_models), a genome-scale metabolic model of Homo sapiens. It holds 4 reactions and 6 genes.
The model file names no subsystems; reactions are grouped by the subsystem or pathway that their identifiers have in BiGG, VMH, KEGG or MetaCyc, so a group may be only a fragment of its pathway.

1. carbamoyl-phosphate synthase (ammonia) (mitochondria (CBPSam), EC 6.3.4.16, 6.3.5.5
   2 ATP + Bicarbonate + Ammonium => 2 ADP + Carbamoyl phosphate + 2 H+ + Phosphate  (mitochondrion)
   Genes: CPS1 or CPS1

2. glutaminase (mitochondrial) (GLUNm), EC 1.4.1.13, 1.4.7.1, 3.5.1.2
   L-Glutamine + H2O => L-Glutamate + Ammonium  (mitochondrion)
   Genes: GLS or GLS2 or GLS2

3. glutamate dehydrogenase (NADP), mitochondrial (GLUDym), EC 1.4.1.13, 1.4.1.3, 1.4.1.4
   L-Glutamate + H2O + Nicotinamide adenine dinucleotide phosphate => 2-Oxoglutarate + H+ + Nicotinamide adenine dinucleotide phosphate - reduced + Ammonium  (mitochondrion)
   Genes: GLUD2 or GLUD1

4. 1-pyrroline-5-carboxylate dehydrogenase, mitochondrial (P5CDm), EC 1.2.1.88, 1.5.1.12
   1-Pyrroline-5-carboxylate + 2 H2O + Nicotinamide adenine dinucleotide phosphate => L-Glutamate + H+ + Nicotinamide adenine dinucleotide phosphate - reduced  (mitochondrion)
   Genes: ALDH4A1 or ALDH4A1